# Cobalamin transport and metabolism - Pseudomonas aeruginosa PA38182
KEGG pathway paeu04980
Organism: Pseudomonas aeruginosa PA38182 (Prokaryotes > Bacteria > other Gammaproteobacteria > Pseudomonas)
Derived from the reference map by orthology, which does not show that the pathway is active here.
Only part of this genome's gene assignments is listed here.
Class: Organismal Systems > Digestive system

Interactions and regulation (reference wiring, genes placed by orthology):
* Key: -> activation, -| inhibition, => induced expression, =| repressed expression, --- binding, -+- dissociation, ..> indirect effect, -/- lost interaction, ... state change.
* BN889_04891 [MMAB] -> Cob(II)alamin (binding/association)

Genes:
* metH (BN889_01989): B12-dependent methionine synthase [K00548; EC 2.1.1.13]
* BN889_04891: putative cob(I)alamin adenosyltransferase [K00798; EC 2.5.1.17]
